AraGEM2010_day_night_copy (LucianaMartins26/DielModels): Reactions with no subsystem (part 11 of 17)
Organism: Arabidopsis thaliana
2916 reactions and 1378 genes.

1544. uracil phosphoribosyltransferase, putative / UMP pyrophosphorylase, putative / UPRTase, putative
   Pyrophosphate_c Night + UMP Night <=> Uracil Night + 5-Phospho-alpha-D-ribose 1-diphosphate Night  (cytosol Night)

1545. ribose-phosphate pyrophosphokinase 2 / phosphoribosyl diphosphate synthetase 2 (PRS2)
   D-Ribose 5-phosphate Night + ATP_c Night <=> 5-Phospho-alpha-D-ribose 1-diphosphate Night + AMP_c Night  (cytosol Night)

1546. amidophosphoribosyltransferase / glutamine phosphoribosylpyrophosphate amidotransferase / phosphoribosyldiphosphate 5-amidotransferase
   5-Phospho-alpha-D-ribose 1-diphosphate Night + H2O_c Night + L-Glutamine_c Night => 5-Phosphoribosylamine Night + L-Glutamate_c Night + Pyrophosphate_c Night  (cytosol Night)

1547. phosphoribosylamine--glycine ligase (PUR2)
   5-Phosphoribosylamine Night + ATP_c Night + Glycine_c Night => 5'-Phosphoribosylglycinamide Night + ADP_c Night + Orthophosphate_c Night  (cytosol Night)

1548. phosphoribosylglycinamide formyltransferase
   5'-Phosphoribosylglycinamide Night + 5,10-Methenyltetrahydrofolate Night + H2O_c Night <=> 5'-Phosphoribosyl-N-formylglycinamide Night + Tetrahydrofolate Night  (cytosol Night)

1549. AIR synthase-related family protein
   5'-Phosphoribosyl-N-formylglycinamide Night + ATP_c Night + H2O_c Night + L-Glutamine_c Night => 2-(Formamido)-N1-(5'-phosphoribosyl)acetamidine Night + ADP_c Night + L-Glutamate_c Night + Orthophosphate_c Night  (cytosol Night)

1550. phosphoribosylformylglycinamidine cyclo-ligase, chloroplast / phosphoribosyl-aminoimidazole synthetase / AIR synthase (PUR5)
   2-(Formamido)-N1-(5'-phosphoribosyl)acetamidine Night + ATP_c Night => ADP_c Night + Aminoimidazole ribotide Night + Orthophosphate_c Night  (cytosol Night)

1551. Adenylyl sulfate kinase 1 (AKN1)
   ATP_c Night + Adenylyl sulfate Night <=> 3'-Phosphoadenylyl sulfate Night + ADP_c Night  (cytosol Night)

1552. 3(2),5-bisphosphate nucleotidase
   3'-Phosphoadenylyl sulfate Night + H2O_c Night => Adenylyl sulfate Night + Orthophosphate_c Night  (cytosol Night)

1553. R01618_c_Night
   ATP_c Night + Adenylyl sulfate Night => P1,P4-Bis(5'-adenosyl) tetraphosphate Night + Sulfate_c Night  (cytosol Night)

1554. P1,P4-Bis(5'-nucleosyl)-tetraphosphate nucleotidohydrolase
   P1,P4-Bis(5'-adenosyl) tetraphosphate Night + H2O_c Night => AMP_c Night + ATP_c Night  (cytosol Night)

1555. acid phosphatase survival protein SurE, putative
   AMP_c Night + H2O_c Night => Adenosine Night + Orthophosphate_c Night  (cytosol Night)

1556. adenosine/AMP deaminase family protein
   Adenosine Night + H2O_c Night => Inosine Night + NH3_c Night  (cytosol Night)

1557. ATP:inosine 5'-phosphotransferase
   ATP_c Night + Inosine Night <=> ADP_c Night + IMP Night  (cytosol Night)

1558. nucleoside diphosphate kinase 1 (NDK1)
   CDP Night + ATP_c Night <=> ADP_c Night + CTP_c Night  (cytosol Night)

1559. nucleoside diphosphate kinase 1 (NDK1)
   IDP Night + ATP_c Night <=> ITP Night + ADP_c Night  (cytosol Night)

1560. folylpolyglutamate synthase (fpgs2)
   ATP_c Night + L-Glutamate_c Night + Tetrahydrofolate Night <=> Tetrahydrofolyl-[Glu](2) Night + ADP_c Night + Orthophosphate_c Night  (cytosol Night)

1561. formate--tetrahydrofolate ligase / 10-formyltetrahydrofolate synthetase (THFS)
   ATP_c Night + Formate Night + Tetrahydrofolate Night <=> 10-Formyltetrahydrofolate Night + ADP_c Night + Orthophosphate_c Night  (cytosol Night)

1562. formyltetrahydrofolate deformylase, putative
   10-Formyltetrahydrofolate Night + H2O_c Night => Formate Night + Tetrahydrofolate Night  (cytosol Night)

1563. aminomethyltransferase, putative
   S-Aminomethyldihydrolipoylprotein Night + Tetrahydrofolate Night <=> 5,10-Methylenetetrahydrofolate Night + Dihydrolipoylprotein Night + NH3_c Night  (cytosol Night)

1564. tetrahydrofolate dehydrogenase/cyclohydrolase, putative
   5,10-Methylenetetrahydrofolate Night + NADP+ Night <=> 5,10-Methenyltetrahydrofolate Night + H+_c Night + NADPH Night  (cytosol Night)

1565. formate--tetrahydrofolate ligase / 10-formyltetrahydrofolate synthetase (THFS)
   5,10-Methenyltetrahydrofolate Night + H2O_c Night <=> 10-Formyltetrahydrofolate Night + H+_c Night  (cytosol Night)

1566. formyltransferase, putative
   10-Formyltetrahydrofolate Night + L-Methionyl-tRNA(Met)_c Night => N-Formylmethionyl-tRNA Night + Tetrahydrofolate Night  (cytosol Night)

1567. 10-Formyltetrahydrofolate:5'-phosphoribosyl-5-amino-4-imidazolecarboxamide formyltransferase
   10-Formyltetrahydrofolate Night + 1-(5'-Phosphoribosyl)-5-amino-4-imidazolecarboxamide Night => 1-(5'-Phosphoribosyl)-5-formamido-4-imidazolecarboxamide Night + Tetrahydrofolate Night  (cytosol Night)

1568. IMP 1,2-hydrolase (decyclizing)
   H2O_c Night + IMP Night <=> 1-(5'-Phosphoribosyl)-5-formamido-4-imidazolecarboxamide Night  (cytosol Night)

1569. glutamate synthase [NADH], chloroplast, putative
   NADPH Night + 2-Oxoglutarate_c Night + H+_c Night + L-Glutamine_c Night => NADP+ Night + 2 L-Glutamate_c Night  (cytosol Night) Closed in the default model.

1570. delta 1-pyrroline-5-carboxylate synthetase A / P5CS A (P5CS1)
   ATP_c Night + L-Glutamate_c Night => L-Glutamyl 5-phosphate Night + ADP_c Night  (cytosol Night)

1571. pfkB-type carbohydrate kinase family protein
   D-Ribose Night + ATP_c Night <=> ADP_c Night + D-Ribose 5-phosphate Night  (cytosol Night)

1572. galactokinase (GAL1)
   D-Galactose Night + ATP_c Night <=> ADP_c Night + alpha-D-Galactose 1-phosphate Night  (cytosol Night)

1573. nucleoside diphosphate kinase 1 (NDK1)
   dADP Night + ATP_c Night <=> ADP_c Night + dATP_c Night  (cytosol Night)

1574. putative ceramide kinase
   Ceramide 1-phosphate Night + ADP_c Night => N-Acylsphingosine Night + ATP_c Night  (cytosol Night)

1575. apyrase (APY1)
   ATP_c Night + H2O_c Night => ADP_c Night + Orthophosphate_c Night  (cytosol Night)

1576. phosphoglycerate kinase, putative
   3-Phospho-D-glycerate_c Night + ATP_c Night <=> 3-Phospho-D-glyceroyl phosphate Night + ADP_c Night  (cytosol Night)

1577. glyceraldehyde 3-phosphate dehydrogenase, chloroplast, putative / NADP-dependent glyceraldehydephosphate dehydrogenase, putative
   NAD+ Night + Orthophosphate_c Night + (2R)-2-Hydroxy-3-(phosphonooxy)-propanal_c Night <=> 3-Phospho-D-glyceroyl phosphate Night + H+_c Night + NADH Night  (cytosol Night)

1578. glutathione reductase, putative
   2 Glutathione Night + NADP+ Night <=> Oxidized glutathione Night + H+_c Night + NADPH Night  (cytosol Night)

1579. malate dehydrogenase, cytosolic, putative
   NAD+ Night + (S)-Malate_c Night <=> H+_c Night + NADH Night + Oxaloacetate_c Night  (cytosol Night)

1580. alcohol dehydrogenase, putative
   Primary alcohol Night + NAD+ Night <=> Aldehyde Night + H+_c Night + NADH Night  (cytosol Night)

1581. L-lactate dehydrogenase, putative
   (S)-Lactate Night + NAD+ Night <=> H+_c Night + NADH Night + Pyruvate_c Night  (cytosol Night)

1582. aldehyde dehydrogenase, mitochondrial (ALDH3)
   Acetaldehyde Night + H2O_c Night + NAD+ Night <=> Acetate_c Night + H+_c Night + NADH Night  (cytosol Night)

1583. cystathionine gamma-synthase, chloroplast / O-succinylhomoserine (Thiol)-lyase (CGS)
   Thiosulfate Night + H+_c Night + O-Acetyl-L-homoserine Night + Thioredoxin Night <=> Acetate_c Night + L-Homocysteine Night + Oxidized thioredoxin Night + Sulfite Night  (cytosol Night)

1584. cystathionine gamma-synthase, chloroplast / O-succinylhomoserine (Thiol)-lyase (CGS)
   L-Cysteine Night + O-Acetyl-L-homoserine Night <=> Acetate_c Night + L-Cystathionine Night  (cytosol Night)

1585. cystathionine beta-lyase, chloroplast / beta-cystathionase / cysteine lyase (CBL)
   L-Cystathionine Night + H2O_c Night => L-Homocysteine Night + NH3_c Night + Pyruvate_c Night  (cytosol Night)

1586. homocysteine S-methyltransferase 3 (HMT-3)
   L-Homocysteine Night + S-Adenosyl-L-methionine Night => L-Methionine Night + S-Adenosyl-L-homocysteine Night  (cytosol Night)

1587. S-adenosylmethionine synthetase 1 (SAM1)
   L-Methionine Night + ATP_c Night + H2O_c Night => S-Adenosyl-L-methionine Night + Orthophosphate_c Night + Pyrophosphate_c Night  (cytosol Night)

1588. GDP-mannose pyrophosphorylase (GMP1)
   D-Mannose 1-phosphate Night + GDP Night <=> GDP-mannose Night + Orthophosphate_c Night  (cytosol Night)

1589. xyloglucan fucosyltransferase, putative (FUT7)
   GDP-mannose Night => Mannan Night + GDP Night  (cytosol Night)

1590. GDP-D-mannose-4,6-dehydratase (MUR1)
   GDP-mannose Night => GDP-4-dehydro-6-deoxy-D-mannose Night + H2O_c Night  (cytosol Night)

1591. GDP-4-keto-6-deoxy-D-mannose-3,5-epimerase-4-reductase, putative
   GDP-4-dehydro-6-deoxy-D-mannose Night + H+_c Night + NADPH Night => GDP-L-fucose Night + NADP+ Night  (cytosol Night)

1592. galactoside 2-alpha-L-fucosyltransferase / xyloglucan alpha-(1,2)-fucosyltransferase (FUT1) (FT1)
   Galactosylgloboside Night + GDP-L-fucose Night <=> Globo-H Night + GDP Night  (cytosol Night)

1593. galactoside 2-alpha-L-fucosyltransferase / xyloglucan alpha-(1,2)-fucosyltransferase (FUT1) (FT1)
   Paragloboside Night + GDP-L-fucose Night <=> IV2Fuc-nLc4Cer Night + GDP Night  (cytosol Night)

1594. galactoside 2-alpha-L-fucosyltransferase / xyloglucan alpha-(1,2)-fucosyltransferase (FUT1) (FT1)
   nLc5Cer Night + GDP-L-fucose Night <=> Type II B antigen Night + GDP Night  (cytosol Night)

1595. galactoside 2-alpha-L-fucosyltransferase / xyloglucan alpha-(1,2)-fucosyltransferase (FUT1) (FT1)
   G00057 Night + GDP-L-fucose Night <=> Type IIIH glycolipid Night + GDP Night  (cytosol Night)

1596. galactoside 2-alpha-L-fucosyltransferase / xyloglucan alpha-(1,2)-fucosyltransferase (FUT1) (FT1)
   nLc6Cer Night + GDP-L-fucose Night <=> VI2Fuc-nLc6 Night + GDP Night  (cytosol Night)

1597. galactoside 2-alpha-L-fucosyltransferase / xyloglucan alpha-(1,2)-fucosyltransferase (FUT1) (FT1)
   G00073 Night + GDP-L-fucose Night <=> G00074 Night + GDP Night  (cytosol Night)

1598. galactoside 2-alpha-L-fucosyltransferase / xyloglucan alpha-(1,2)-fucosyltransferase (FUT1) (FT1)
   iso-nLc8Cer Night + GDP-L-fucose Night <=> Monofucosyllactoisooctaosylceramide Night + GDP Night  (cytosol Night)

1599. galactoside 2-alpha-L-fucosyltransferase / xyloglucan alpha-(1,2)-fucosyltransferase (FUT1) (FT1)
   GDP-L-fucose Night + Monofucosyllactoisooctaosylceramide Night <=> G00079 Night + GDP Night  (cytosol Night)

1600. galactoside 2-alpha-L-fucosyltransferase / xyloglucan alpha-(1,2)-fucosyltransferase (FUT1) (FT1)
   Lc4Cer Night + GDP-L-fucose Night <=> IV2Fuc-Lc4Cer Night + GDP Night  (cytosol Night)

1601. galactoside 2-alpha-L-fucosyltransferase / xyloglucan alpha-(1,2)-fucosyltransferase (FUT1) (FT1)
   G00038 Night + GDP-L-fucose Night => Type IB glycolipid Night + GDP Night  (cytosol Night)

1602. 6-phosphogluconate dehydrogenase family protein
   6-Phospho-D-gluconate Night + NADP+ Night => CO2_c Night + D-Ribulose 5-phosphate Night + H+_c Night + NADPH Night  (cytosol Night)

1603. prephenate dehydratase family protein
   Prephenate Night <=> CO2_c Night + H2O_c Night + Phenylpyruvate Night  (cytosol Night)

1604. dethiobiotin synthetase
   7,8-Diaminononanoate Night + ATP_c Night + CO2_c Night => ADP_c Night + Dethiobiotin Night + Orthophosphate_c Night  (cytosol Night)

1605. adenylate kinase -related protein
   dAMP Night + ATP_c Night <=> ADP_c Night + dADP Night  (cytosol Night)

1606. nucleoside diphosphate kinase 1 (NDK1)
   dGDP Night + ATP_c Night <=> ADP_c Night + dGTP_c Night  (cytosol Night)

1607. ribonucleoside-diphosphate reductase small chain, putative / ribonucleotide reductase, putative
   ADP_c Night + Thioredoxin Night => H2O_c Night + Oxidized thioredoxin Night + dADP Night  (cytosol Night)

1608. glycosyl hydrolase family protein 37 / trehalase, putative
   alpha,alpha-Trehalose Night + H2O_c Night => 2 D-Glucose Night  (cytosol Night)

1609. glycosyl hydrolase family 20 protein
   Chitobiose Night + H2O_c Night => 2 N-Acetyl-D-glucosamine Night  (cytosol Night)

1610. glycosyl hydrolase family 3 protein
   Cellobiose Night + H2O_c Night => 2 beta-D-Glucose Night  (cytosol Night)

1611. hexokinase, putative
   ATP_c Night + beta-D-Glucose Night => beta-D-Glucose 6-phosphate Night + ADP_c Night  (cytosol Night)

1612. guanylate kinase, putative
   ATP_c Night + dGMP Night <=> ADP_c Night + dGDP Night  (cytosol Night)

1613. nucleoside diphosphate kinase 1 (NDK1)
   dTDP Night + ATP_c Night <=> ADP_c Night + dTTP_c Night  (cytosol Night)

1614. thymidylate kinase - like protein
   ATP_c Night + dTMP Night <=> ADP_c Night + dTDP Night  (cytosol Night)

1615. thymidylate kinase - like protein
   ATP_c Night + dUMP Night <=> ADP_c Night + dUDP Night  (cytosol Night)

1616. nucleoside diphosphate kinase 1 (NDK1)
   ATP_c Night + dCDP Night <=> ADP_c Night + dCTP_c Night  (cytosol Night)

1617. nucleoside diphosphate kinase 1 (NDK1)
   ATP_c Night + dUDP Night <=> ADP_c Night + dUTP Night  (cytosol Night)

1618. pfkB-type carbohydrate kinase family protein
   2-Deoxy-D-ribose 5-phosphate Night + ADP_c Night <=> Deoxyribose Night + ATP_c Night  (cytosol Night)

1619. dephospho-CoA kinase family
   Dephospho-CoA Night + ATP_c Night => ADP_c Night + CoA_c Night  (cytosol Night)

1620. nucleoside diphosphate kinase 1 (NDK1)
   dIDP Night + ATP_c Night <=> dITP Night + ADP_c Night  (cytosol Night)

1621. folylpolyglutamate synthase (fpgs2)
   ATP_c Night + L-Glutamate_c Night <=> ADP_c Night + Orthophosphate_c Night  (cytosol Night)

1622. phosphoribosylamidoimidazole-succinocarboxamide synthase / SAICAR synthetase (PUR7)
   1-(5-Phospho-D-ribosyl)-5-amino-4-imidazolecarboxylate Night + ATP_c Night + L-Aspartate_c Night <=> 1-(5'-Phosphoribosyl)-5-amino-4-(N-succinocarboxamide)-imidazole Night + ADP_c Night + Orthophosphate_c Night  (cytosol Night)

1623. adenylosuccinate lyase, putative / adenylosuccinase, putative
   1-(5'-Phosphoribosyl)-5-amino-4-(N-succinocarboxamide)-imidazole Night <=> 1-(5'-Phosphoribosyl)-5-amino-4-imidazolecarboxamide Night + Fumarate Night  (cytosol Night)

1624. adenine phosphoribosyltransferase 1 (APT1)
   1-(5'-Phosphoribosyl)-5-amino-4-imidazolecarboxamide Night + Pyrophosphate_c Night <=> 5-Amino-4-imidazolecarboxyamide Night + 5-Phospho-alpha-D-ribose 1-diphosphate Night  (cytosol Night)

1625. anthranilate phosphoribosyltransferase
   N-(5-Phospho-D-ribosyl)anthranilate Night + Pyrophosphate_c Night <=> 5-Phospho-alpha-D-ribose 1-diphosphate Night + Anthranilate Night  (cytosol Night)

1626. adenine phosphoribosyltransferase 1 (APT1)
   GMP Night + Pyrophosphate_c Night <=> Guanine Night + 5-Phospho-alpha-D-ribose 1-diphosphate Night  (cytosol Night)

1627. uridine 5'-monophosphate synthase / UMP synthase (PYRE-F) (UMPS)
   Orotidine 5'-phosphate Night + Pyrophosphate_c Night <=> 5-Phospho-alpha-D-ribose 1-diphosphate Night + Orotate Night  (cytosol Night)

1628. phosphoribosyltransferase family protein
   Pyrophosphate_c Night + Xanthosine 5'-phosphate Night <=> 5-Phospho-alpha-D-ribose 1-diphosphate Night + Xanthine Night  (cytosol Night)

1629. quinolinate phosphoribosyl transferase family protein
   Pyridine-2,3-dicarboxylate Night + 5-Phospho-alpha-D-ribose 1-diphosphate Night => CO2_c Night + Nicotinate D-ribonucleotide Night + Pyrophosphate_c Night  (cytosol Night)

1630. 2,3-biphosphoglycerate-independent phosphoglycerate mutase family protein / phosphoglyceromutase family protein
   3,4-Dihydroxy-trans-cinnamate Night <=> 3,4-Dihydroxystyrene Night + CO2_c Night  (cytosol Night)

1631. cyanate lyase family
   Cyanate Night + HCO3- Night + H+_c Night <=> Carbamate Night + CO2_c Night  (cytosol Night)

1632. 2,3-biphosphoglycerate-independent phosphoglycerate mutase family protein / phosphoglyceromutase family protein
   4-Guanidinobutanal Night + CO2_c Night <=> 2-Oxoarginine Night  (cytosol Night)

1633. phosphoribosylaminoimidazole carboxylase family protein / AIR carboxylase family protein
   1-(5-Phospho-D-ribosyl)-5-amino-4-imidazolecarboxylate Night <=> Aminoimidazole ribotide Night + CO2_c Night  (cytosol Night)

1634. thiamine biosynthesis family protein / thiC family protein
   Aminoimidazole ribotide Night => 4-Amino-5-hydroxymethyl-2-methylpyrimidine Night  (cytosol Night)

1635. 2,3-biphosphoglycerate-independent phosphoglycerate mutase family protein / phosphoglyceromutase family protein
   (4R,5S)-4,5,6-Trihydroxy-2,3-dioxohexanoate Night + H2O_c Night <=> L-Xylonate Night + CO2_c Night  (cytosol Night)

1636. 2,3-biphosphoglycerate-independent phosphoglycerate mutase family protein / phosphoglyceromutase family protein
   H2O_c Night + (4R,5S)-4,5,6-Trihydroxy-2,3-dioxohexanoate Night <=> L-Lyxonate Night + CO2_c Night  (cytosol Night)

1637. UbiA prenyltransferase family protein
   1,4-Dihydroxy-2-naphthoate Night + all-trans-Octaprenyl diphosphate Night <=> 2-Demethylmenaquinone Night + CO2_c Night + Pyrophosphate_c Night  (cytosol Night)

1638. UbiE/COQ5 methyltransferase family protein
   2-Demethylmenaquinone Night + S-Adenosyl-L-methionine Night => Menaquinone Night + S-Adenosyl-L-homocysteine Night  (cytosol Night)

1639. adenosylhomocysteinase, putative / S-adenosyl-L-homocysteine hydrolase, putative / AdoHcyase, putative
   S-Adenosyl-L-homocysteine Night + H2O_c Night => L-Homocysteine Night + Adenosine Night  (cytosol Night)

1640. Adenosine ribohydrolase
   Adenosine Night + H2O_c Night => Adenine Night + D-Ribose Night  (cytosol Night)

1641. Adenine aminohydrolase
   Adenine Night + H2O_c Night => Hypoxanthine Night + NH3_c Night  (cytosol Night)

1642. xanthine dehydrogenase, putative
   H2O_c Night + Hypoxanthine Night + Oxygen_c Night => H2O2 Night + Xanthine Night  (cytosol Night)

1643. peroxidase, putative
   Methanol Night + H2O2 Night => Formaldehyde Night + 2 H2O_c Night  (cytosol Night)

1644. glycosyl hydrolase family 31, located in endomembrane system
   H2O_c Night + Maltose_c Night => 2 alpha-D-Glucose_c Night  (cytosol Night)

1645. aldose 1-epimerase family protein
   alpha-D-Glucose_c Night <=> beta-D-Glucose Night  (cytosol Night)

1646. glycosyl hydrolase family 35 protein
   3-Ketolactose Night + H2O_c Night <=> 3-Keto-beta-D-galactose Night + beta-D-Glucose Night  (cytosol Night)

1647. hexokinase, putative
   ATP_c Night + alpha-D-Glucose_c Night => ADP_c Night + alpha-D-Glucose 6-phosphate_c Night  (cytosol Night)

1648. Carbon-dioxide:ammonia ligase
   2 ATP_c Night + CO2_c Night + H2O_c Night + NH3_c Night <=> 2 ADP_c Night + Carbamoyl phosphate Night + Orthophosphate_c Night  (cytosol Night)

1649. ATP:choline phosphotransferase
   ATP_c Night + Choline Night <=> ADP_c Night + Choline phosphate Night  (cytosol Night)

1650. ATP:nucleoside-phosphate phosphotransferase
   ATP_c Night + UMP Night <=> ADP_c Night + UDP Night  (cytosol Night)

1651. uridine monophosphate kinase
   ATP_c Night + CMP Night <=> ADP_c Night + CDP Night  (cytosol Night)

1652. xylose isomerase family protein
   ATP_c Night + D-Xylulose Night <=> ADP_c Night + D-Xylulose 5-phosphate Night  (cytosol Night)

1653. apyrase
   ADP_c Night + H2O_c Night => AMP_c Night + Orthophosphate_c Night  (cytosol Night)

1654. acetyl-CoA synthetase (acetate-CoA ligase), putative
   Propinol adenylate Night + CoA_c Night <=> AMP_c Night + Propanoyl-CoA Night  (cytosol Night)

1655. adenylosuccinate lyase, putative / adenylosuccinase, putative
   N6-(1,2-Dicarboxyethyl)-AMP Night <=> Fumarate Night + AMP_c Night  (cytosol Night)

1656. arginosuccinate synthase family
   ATP_c Night + L-Aspartate_c Night + L-Citrulline_c Night <=> AMP_c Night + N-(L-Arginino)succinate Night + Pyrophosphate_c Night  (cytosol Night)

1657. aminoacyl-tRNA synthetase family protein
   ATP_c Night + L-Alanine_c Night + tRNA(Ala)_c Night <=> AMP_c Night + L-Alanyl-tRNA_c Night + Pyrophosphate_c Night  (cytosol Night)

1658. arginyl-tRNA synthetase, putative / arginine--tRNA ligase, putative
   ATP_c Night + L-Arginine Night + tRNA(Arg)_c Night <=> AMP_c Night + L-Arginyl-tRNA(Arg)_c Night + Pyrophosphate_c Night  (cytosol Night)

1659. HPPK, 2-amino-4-hydroxy-6-hydroxymethyldihydropteridine diphosphokinase
   2-Amino-4-hydroxy-6-hydroxymethyl-7,8-dihydropteridine Night + ATP_c Night <=> 2-Amino-7,8-dihydro-4-hydroxy-6-(diphosphooxymethyl)pteridine Night + AMP_c Night  (cytosol Night)

1660. dihydropteroate synthase
   2-Amino-7,8-dihydro-4-hydroxy-6-(diphosphooxymethyl)pteridine Night + 4-Aminobenzoate Night <=> Dihydropteroate Night + Pyrophosphate_c Night  (cytosol Night)

1661. folylpolyglutamate synthase (fpgs2)
   Dihydropteroate Night + ATP_c Night + L-Glutamate_c Night => ADP_c Night + Dihydrofolate Night + Orthophosphate_c Night  (cytosol Night)

1662. ATIPT6 (Arabidopsis thaliana isopentenyltransferase 6); adenylate dimethylallyltransferase  [SP:tr:Q9C6L1_ARATH]
   ADP_c Night + Dimethylallyl diphosphate Night => Isopnetenyladenosine-5'-diphosphate Night + Pyrophosphate_c Night  (cytosol Night)

1663. CYP735A2 (cytochrome P450, family 735, subfamily A, polypeptide 2); oxygen binding  [SP:tr:Q9ZW95_ARATH]
   Isopnetenyladenosine-5'-diphosphate Night + Oxygen_c Night + Reduced flavoprotein Night => trans-Zeatin riboside diphosphate Night + H2O_c Night + Oxidized flavoprotein Night  (cytosol Night)

1664. hydroxymethylbilane synthase (porphobilinogen deaminase, chloroplast) (pre-uroporphyrinogen synthase)
   H2O_c Night + 4 Porphobilinogen Night => Hydroxymethylbilane Night + 4 NH3_c Night  (cytosol Night)

1665. 4.2.1.75
   Hydroxymethylbilane Night => H2O_c Night + Uroporphyrinogen III Night  (cytosol Night)

1666. urease, putative / urea amidohydrolase, putative
   Urea Night + H2O_c Night => CO2_c Night + 2 NH3_c Night  (cytosol Night)

1667. 3-isopropylmalate dehydrogenase, chloroplast, putative
   2-Oxobutanoate Night + CO2_c Night + H+_c Night + NADH Night <=> D-erythro-3-Methylmalate Night + NAD+ Night  (cytosol Night)

1668. glutamate dehydrogenase, putative
   H2O_c Night + L-Glutamate_c Night + NAD+ Night => 2-Oxoglutarate_c Night + H+_c Night + NADH Night + NH3_c Night  (cytosol Night)

1669. alanine aminotransferase, putative
   2-Oxoglutarate_c Night + L-Alanine_c Night <=> L-Glutamate_c Night + Pyruvate_c Night  (cytosol Night)

1670. arginine biosynthesis protein ArgJ family
   Acetyl-CoA Night + L-Glutamate_c Night => N-Acetyl-L-glutamate Night + CoA_c Night  (cytosol Night)

1671. acetyl-CoA C-acyltransferase, putative / 3-ketoacyl-CoA thiolase, putative
   2 Acetyl-CoA Night <=> Acetoacetyl-CoA Night + CoA_c Night  (cytosol Night)

1672. 3-hydroxybutyryl-CoA dehydrogenase, putative
   (S)-3-Hydroxybutanoyl-CoA Night + NADP+ Night <=> Acetoacetyl-CoA Night + H+_c Night + NADPH Night  (cytosol Night)

1673. hydroxymethylglutaryl-CoA synthase / HMG-CoA synthase / 3-hydroxy-3-methylglutaryl coenzyme A synthase
   CoA_c Night + (S)-3-Hydroxy-3-methylglutaryl-CoA Night <=> Acetoacetyl-CoA Night + Acetyl-CoA Night + H2O_c Night  (cytosol Night)

1674. acetyl-CoA carboxylase 1 (ACC1)
   ATP_c Night + Acetyl-CoA Night + HCO3- Night => ADP_c Night + Malonyl-CoA Night + Orthophosphate_c Night  (cytosol Night)

1675. R00126_c_Night
   ADP_c Night + ATP_c Night => Orthophosphate_c Night + P1,P4-Bis(5'-adenosyl) tetraphosphate Night  (cytosol Night)

1676. adenylosuccinate synthetase (ADSS)
   GTP_c Night + IMP Night + L-Aspartate_c Night <=> GDP Night + N6-(1,2-Dicarboxyethyl)-AMP Night + Orthophosphate_c Night  (cytosol Night)

1677. inositol-1(or 4)-monophosphatase, putative / inositol monophosphatase, putative / IMPase, putative
   H2O_c Night + Inositol 1-phosphate Night <=> myo-Inositol Night + Orthophosphate_c Night  (cytosol Night)

1678. glycosyl hydrolase family 35 protein
   Lactose Night + Orthophosphate_c Night => Lactose 6-phosphate Night + H2O_c Night  (cytosol Night)

1679. proline iminopeptidase
   H2O_c Night => L-Proline Night  (cytosol Night)

1680. pyrroline-5-carboxylate reductase
   L-Proline Night + NAD+ Night <=> (S)-1-Pyrroline-5-carboxylate Night + H+_c Night + NADH Night  (cytosol Night)

1681. succinate-semialdehyde dehydrogenase (SSADH1)
   Succinate semialdehyde Night + H2O_c Night + NAD+ Night <=> H+_c Night + NADH Night + Succinate_c Night  (cytosol Night)

1682. alcohol dehydrogenase, putative
   Ethanol Night + NAD+ Night <=> Acetaldehyde Night + H+_c Night + NADH Night  (cytosol Night)

1683. threonine aldolase family protein
   Acetaldehyde Night + Pyruvate_c Night <=> 4-Hydroxy-2-oxopentanoate Night  (cytosol Night)

1684. ferredoxin--nitrite reductase, putative
   6 Reduced ferredoxin Night + 7 H+_c Night + Nitrite_c Night => 6 Oxidized ferredoxin Night + 2 H2O_c Night + NH3_c Night  (cytosol Night)

1685. bis(5'-adenosyl)-triphosphatase-related; also similar to fragile histidine triad
   P1,P3-Bis(5'-adenosyl) triphosphate Night + H2O_c Night => ADP_c Night + AMP_c Night  (cytosol Night)

1686. R00157_c_Night
   AMP_c Night + UTP_c Night => ADP_c Night + UDP Night  (cytosol Night)

1687. sucrose synthase, putative / sucrose-UDP glucosyltransferase, putative
   D-Fructose Night + UDP-glucose Night <=> Sucrose_c Night + UDP Night  (cytosol Night)

1688. alpha-xylosidase, putative
   H2O_c Night + Sucrose_c Night => D-Fructose Night + D-Glucose Night  (cytosol Night)

1689. pfkB-type carbohydrate kinase family protein
   ATP_c Night + D-Fructose Night => ADP_c Night + beta-D-Fructose 6-phosphate Night  (cytosol Night)

1690. sucrose-phosphate synthase, putative
   beta-D-Fructose 6-phosphate Night + UDP-glucose Night => Sucrose 6-phosphate Night + UDP Night  (cytosol Night)

1691. beta-fructosidase (BFRUCT4) / beta-fructofuranosidase / invertase, vacuolar
   H2O_c Night + Sucrose 6-phosphate Night => alpha-D-Glucose 6-phosphate_c Night + beta-D-Fructose_c Night  (cytosol Night)

1692. phosphoglucomutase, cytoplasmic, putative / glucose phosphomutase, putative
   D-Glucose 1-phosphate Night <=> alpha-D-Glucose 6-phosphate_c Night  (cytosol Night)

1693. glycosyl transferase family 20 protein / trehalose-phosphatase family protein
   UDP-glucose Night + alpha-D-Glucose 6-phosphate_c Night => alpha,alpha'-Trehalose 6-phosphate Night + UDP Night  (cytosol Night)

1694. glycosyl transferase family 2 protein
   Dolichyl phosphate Night + UDP-glucose Night <=> Dolichyl beta-D-glucosyl phosphate Night + UDP Night  (cytosol Night)

1695. ribonucleoside-diphosphate reductase small chain, putative / ribonucleotide reductase, putative
   Thioredoxin Night + UDP Night => dUDP Night + H2O_c Night + Oxidized thioredoxin Night  (cytosol Night)

1696. 5-oxoprolinase -related protein
   5-Oxoproline Night + ATP_c Night + 2 H2O_c Night => ADP_c Night + L-Glutamate_c Night + Orthophosphate_c Night  (cytosol Night)

1697. glutamate decarboxylase 2 (GAD 2)
   L-Glutamate_c Night => 4-Aminobutanoate Night + CO2_c Night  (cytosol Night)

1698. aspartate aminotransferase, cytoplasmic isozyme 2 / transaminase A (ASP4)
   2-Oxoglutarate_c Night + L-Aspartate_c Night <=> L-Glutamate_c Night + Oxaloacetate_c Night  (cytosol Night)

1699. ornithine--oxo-acid aminotransferase (ornithine aminotransferase/ornithine ketoacid aminotransferase), putative
   2-Oxoglutarate_c Night + L-Ornithine_c Night <=> L-Glutamate 5-semialdehyde Night + L-Glutamate_c Night  (cytosol Night)

1700. delta 1-pyrroline-5-carboxylate synthetase A / P5CS A (P5CS1)
   L-Glutamate 5-semialdehyde Night + NADP+ Night + Orthophosphate_c Night <=> H+_c Night + L-Glutamyl 5-phosphate Night + NADPH Night  (cytosol Night)

1701. nitrate reductase 2 (NR2)
   H+_c Night + NADH Night + Nitrate_c Night => H2O_c Night + NAD+ Night + Nitrite_c Night  (cytosol Night)

1702. carbon-nitrogen hydrolase family protein
   Deamino-NAD+ Night + ATP_c Night + H2O_c Night + L-Glutamine_c Night => AMP_c Night + L-Glutamate_c Night + NAD+ Night + Pyrophosphate_c Night  (cytosol Night)

1703. aspartate aminotransferase, cytoplasmic isozyme 2 / transaminase A (ASP4)
   2-Oxoglutarate_c Night + L-Phenylalanine Night <=> Phenylpyruvate Night + L-Glutamate_c Night  (cytosol Night)

1704. aspartate aminotransferase, cytoplasmic isozyme 2 / transaminase A (ASP4)
   L-Tyrosine Night + 2-Oxoglutarate_c Night <=> 3-(4-Hydroxyphenyl)pyruvate Night + L-Glutamate_c Night  (cytosol Night)

1705. 4-hydroxyphenylpyruvate dioxygenase (HPD)
   3-(4-Hydroxyphenyl)pyruvate Night + Oxygen_c Night => CO2_c Night + Homogentisate Night  (cytosol Night)

1706. 2,3-biphosphoglycerate-independent phosphoglycerate mutase family protein / phosphoglyceromutase family protein
   Homogentisate Night + NADPH Night + Oxygen_c Night => Gentisate aldehyde Night + CO2_c Night + H2O_c Night + H+_c Night + NADP+ Night  (cytosol Night)

1707. UDP-glucose 6-dehydrogenase, putative
   UDP-glucose Night + H2O_c Night + 2 NAD+ Night => UDP-glucuronate Night + H+_c Night + 2 NADH Night  (cytosol Night)

1708. dihydroxyacetone 3-phosphate reductase (dhaprd)
   sn-Glycerol 3-phosphate Night + NAD+ Night <=> Glycerone phosphate_c Night + H+_c Night + NADH Night  (cytosol Night)

1709. glycerol-3-phosphate dehydrogenase, putative
   FAD Night + sn-Glycerol 3-phosphate Night <=> FADH2 Night + Glycerone phosphate_c Night  (cytosol Night)

1710. acyl-CoA dehydrogenase-related
   Propanoyl-CoA Night + FAD Night <=> Propenoyl-CoA Night + FADH2 Night  (cytosol Night)

1711. methylenetetrahydrofolate reductase 1 (MTHFR1)
   5,10-Methylenetetrahydrofolate Night + FADH2 Night <=> 5-Methyltetrahydrofolate Night + FAD Night  (cytosol Night)

1712. 5-Methyltetrahydrofolate:L-homocysteine S-methyltransferase
   5-Methyltetrahydrofolate Night + L-Homocysteine Night => L-Methionine Night + Tetrahydrofolate Night  (cytosol Night)

1713. methionyl-tRNA synthetase / methionine--tRNA ligase / MetRS (cpMetRS)
   ATP_c Night + L-Methionine Night + tRNA(Met)_c Night => AMP_c Night + L-Methionyl-tRNA(Met)_c Night + Pyrophosphate_c Night  (cytosol Night)

1714. UDP-N-acetylglucosamine pyrophosphorylase-related
   N-Acetyl-D-glucosamine 1-phosphate Night + UTP_c Night <=> UDP-N-acetyl-D-glucosamine Night + Pyrophosphate_c Night  (cytosol Night)

1715. galactose-1-phosphate uridyl transferase-related protein
   alpha-D-Galactose 1-phosphate Night + UTP_c Night <=> Pyrophosphate_c Night + UDP-D-galactose Night  (cytosol Night)

1716. glucose-1-phosphate adenylyltransferase, putative / ADP-glucose pyrophosphorylase, putative (APS2)
   ATP_c Night + D-Glucose 1-phosphate Night <=> ADP-glucose Night + Pyrophosphate_c Night  (cytosol Night)

1717. ADP-sugar diphosphatase
   ADP-glucose Night + H2O_c Night => AMP_c Night + D-Glucose 1-phosphate Night  (cytosol Night)

1718. UDP-glucose pyrophosphorylase
   D-Glucose 1-phosphate Night + UTP_c Night => Pyrophosphate_c Night + UDP-glucose Night  (cytosol Night)

1719. acetyl-CoA synthetase (acetate-CoA ligase), putative
   Propanoate Night + ATP_c Night <=> Propinol adenylate Night + Pyrophosphate_c Night  (cytosol Night)

1720. sulfate adenylyltransferase 3 / ATP-sulfurylase 3 (APS3)
   Selenate Night + ATP_c Night <=> Adenylylselenate Night + Pyrophosphate_c Night  (cytosol Night)

1721. Adenylyl sulfate kinase 1 (AKN1)
   Adenylylselenate Night + ATP_c Night => 3'-Phosphoadenylylselenate Night + ADP_c Night  (cytosol Night)

1722. dehydrodolichyl diphosphate synthase / DEDOL-PP synthase (DPS)
   Isopentenyl diphosphate Night + trans,trans-Farnesyl diphosphate Night <=> trans,trans,cis-Geranylgeranyl diphosphate Night + Pyrophosphate_c Night  (cytosol Night)

1723. geranylgeranyl transferase type II beta subunit, putative / RAB geranylgeranyltransferase beta subunit, putative
   Isopentenyl diphosphate Night + trans,trans,cis-Geranylgeranyl diphosphate Night <=> Dehydrodolichol diphosphate Night + Pyrophosphate_c Night  (cytosol Night)

1724. Pyrophosphate phosphohydrolase
   H2O_c Night + Pyrophosphate_c Night => 2 Orthophosphate_c Night  (cytosol Night)

1725. acid phosphatase survival protein SurE, putative
   dGMP Night + H2O_c Night <=> Deoxyguanosine Night + Orthophosphate_c Night  (cytosol Night)

1726. deoxyguanosine kinase
   ATP_c Night + Deoxyguanosine Night => ADP_c Night + dGMP Night  (cytosol Night)

1727. purine-nucleoside phosphorylase
   Deoxyguanosine Night + Orthophosphate_c Night <=> 2-Deoxy-D-ribose 1-phosphate Night + Guanine Night  (cytosol Night)

1728. purine-nucleoside phosphorylase
   Deoxyadenosine Night + Orthophosphate_c Night <=> 2-Deoxy-D-ribose 1-phosphate Night + Adenine Night  (cytosol Night)

1729. 2-Deoxy-D-ribose 1-phosphate 1,5-phosphomutase
   2-Deoxy-D-ribose 1-phosphate Night <=> 2-Deoxy-D-ribose 5-phosphate Night  (cytosol Night)

1730. R02484_c_Night
   Deoxyuridine Night + Orthophosphate_c Night <=> 2-Deoxy-D-ribose 1-phosphate Night + Uracil Night  (cytosol Night)

1731. tRNA pseudouridine synthase family protein
   D-Ribose 5-phosphate Night + Uracil Night <=> Pseudouridine 5'-phosphate Night + H2O_c Night  (cytosol Night)

1732. glycosyl hydrolase family 17 protein
   H2O_c Night => D-Glucose Night  (cytosol Night)

1733. riboflavin biosynthesis protein, putative
   GTP_c Night + 3 H2O_c Night => 2,5-Diamino-6-hydroxy-4-(5'-phosphoribosylamino)pyrimidine Night + Formate Night + Pyrophosphate_c Night  (cytosol Night)

1734. cytidine/deoxycytidylate deaminase family protein
   2,5-Diamino-6-hydroxy-4-(5'-phosphoribosylamino)pyrimidine Night + H2O_c Night => 5-Amino-6-(5'-phosphoribosylamino)uracil Night + NH3_c Night  (cytosol Night)

1735. cytidine/deoxycytidylate deaminase family protein
   5-Amino-6-(5'-phosphoribosylamino)uracil Night + H+_c Night + NADPH Night => 5-Amino-6-(5'-phosphoribitylamino)uracil Night + NADP+ Night  (cytosol Night)

1736. aldehyde dehydrogenase, mitochondrial (ALDH3)
   4-Aminobutanal Night + H2O_c Night + NADP+ Night => 4-Aminobutanoate Night + NADPH Night  (cytosol Night)

1737. methylenetetrahydrofolate reductase 2 (MTHFR2)
   5,10-Methylenetetrahydrofolate Night + H+_c Night + NADPH Night => 5-Methyltetrahydrofolate Night + NADP+ Night  (cytosol Night)

1738. betaine-aldehyde dehydrogenase, putative
   Betaine aldehyde Night + H2O_c Night + NADP+ Night => Betaine Night + NADPH Night  (cytosol Night)

1739. thioredoxin reductase 2 / NADPH-dependent thioredoxin reductase 2 (NTR2)
   Oxidized thioredoxin Night + H+_c Night + NADPH Night => Thioredoxin Night + NADP+ Night  (cytosol Night)

1740. cinnamyl-alcohol dehydrogenase (CAD)
   Coniferyl alcohol_c Night + NADP+ Night <=> Coniferyl aldehyde Night + H+_c Night + NADPH Night  (cytosol Night)

1741. L-iditol 2-dehydrogenase (sorbitol dehydrogenase), putative
   D-Sorbitol Night + NAD+ Night <=> D-Fructose Night + H+_c Night + NADH Night  (cytosol Night)

1742. xylose isomerase family protein
   alpha-D-Glucose_c Night <=> D-Fructose Night  (cytosol Night)

1743. bifunctional dihydrofolate reductase-thymidylate synthase 1 / DHFR-TS (THY-1)
   Dihydrofolate Night + H+_c Night + NADH Night => Tetrahydrofolate Night + NAD+ Night  (cytosol Night)

1744. methylmalonate-semialdehyde dehydrogenase, putative
   3-Oxopropanoate Night + CoA_c Night + NAD+ Night => Acetyl-CoA Night + CO2_c Night + H+_c Night + NADH Night  (cytosol Night)

1745. 2-isopropylmalate synthase, putative
   3-Methyl-2-oxobutanoic acid Night + Acetyl-CoA Night + H2O_c Night => (2S)-2-Isopropylmalate Night + CoA_c Night  (cytosol Night)

1746. ATP-citrate synthase, putative / ATP-citrate (pro-S-)-lyase, putative / citrate cleavage enzyme, putative
   ATP_c Night + Citrate_c Night + CoA_c Night => ADP_c Night + Acetyl-CoA Night + Orthophosphate_c Night + Oxaloacetate_c Night  (cytosol Night)

1747. hydroxymethylglutaryl-CoA lyase, putative / 3-hydroxy-3-methylglutarate-CoA lyase, putative / HMG-CoA lyase, putative
   (S)-3-Hydroxy-3-methylglutaryl-CoA Night <=> Acetoacetate Night + Acetyl-CoA Night  (cytosol Night)

1748. fumarylacetoacetase, putative
   Acetoacetate Night + Fumarate Night <=> 4-Fumarylacetoacetate Night + H2O_c Night  (cytosol Night)

1749. asparaginase
   L-Asparagine Night + H2O_c Night => L-Aspartate_c Night + NH3_c Night  (cytosol Night)